AGORA 1.03 Lactobacillus buchneri ATCC 11577: Phenylalanine metabolism
Organism: Lactobacillus buchneri ATCC 11577
11 reactions and 14 genes.

reaction | equation | compartment | EC | gene rule | PMID
DDPA: 3-deoxy-D-arabino-heptulosonate 7-phosphate synthetase | D-Erythrose 4-phosphate + H2O + Phosphoenolpyruvate -> 2-Dehydro-3-deoxy-D-arabino-heptonate 7-phosphate + phosphate | cytosol | 2.5.1.54 | 525318.3.peg.884 | -
DHQS: 3-dehydroquinate synthase | 2-Dehydro-3-deoxy-D-arabino-heptonate 7-phosphate -> 3-Dehydroquinate + phosphate | cytosol | 4.2.3.4 | 525318.3.peg.883 | -
DHQTi: 3-dehydroquinate dehydratase, irreversible | 3-Dehydroquinate -> 3-Dehydroshikimate + H2O | cytosol | 4.2.1.10 | 525318.3.peg.1058 or 525318.3.peg.425 | -
SHK3Dr: shikimate dehydrogenase | 3-Dehydroshikimate + H+ + NADPH <-> NADP+ + Shikimate | cytosol | 1.1.1.25, 1.1.1.282 | 525318.3.peg.1067 or 525318.3.peg.430 | -
SHKK: shikimate kinase | ATP + Shikimate -> ADP + H+ + Shikimate 5-phosphate | cytosol | 2.7.1.71 | 525318.3.peg.1066 | -
PSCVT: 3-phosphoshikimate 1-carboxyvinyltransferase | Phosphoenolpyruvate + Shikimate 5-phosphate <-> 5-O-(1-Carboxyvinyl)-3-phosphoshikimate + phosphate | cytosol | 2.5.1.19 | 525318.3.peg.1064 | -
CHORS: chorismate synthase | 5-O-(1-Carboxyvinyl)-3-phosphoshikimate -> chorismate + phosphate | cytosol | 4.2.3.5 | 525318.3.peg.1063 | -
CHORM: chorismate mutase | chorismate -> Prephenate | cytosol | 5.4.99.5 | 525318.3.peg.1062 | -
LARGNAT: L-arogenate:2-oxoglutarate aminotransferase | L-Arogenate + Oxaloacetate <-> L-aspartate(1-) + Prephenate | cytosol | - | 525318.3.peg.25 or 525318.3.peg.2563 | -
PPNDH: prephenate dehydratase | H+ + Prephenate -> CO2 + H2O + keto-phenylpyruvate | cytosol | 4.2.1.51, 4.2.1.91 | 525318.3.peg.1003 | -
PHETA1: Phenylalanine Transaminase | 2-Oxoglutarate + L-phenylalanine <-> L-glutamate(1-) + keto-phenylpyruvate | cytosol | 2.6.1.1, 2.6.1.5, 2.6.1.57 | 525318.3.peg.1239 or 525318.3.peg.2563 | -